One subsystem of Path2Models BMID000000140589, a genome-scale metabolic model of Slackia heliotrinireducens (strain ATCC 29202 / DSM 20476 / NCTC 11029 / RHS 1): 3 reactions and 1 gene.
The model assigns no subsystems; reactions are grouped by the KEGG pathway of their KEGG reaction, so a group may be only a fragment of its pathway. Arrows are two-way because the pipeline did not curate directions.

reaction | equation | compartment | EC | gene rule | PMID
R05297 | 2-Hydroxy-cis-hex-2,4-dienoate + H2O <=> 4-hydroxy-2-oxohexanoate | intracellular | 4.2.1.132, 4.2.1.80 | - | -
R05298 | pyruvate + propanal <=> 4-hydroxy-2-oxohexanoate | intracellular | 4.1.3.-, 4.1.3.39 | - | -
acetaldehyde:NAD+ oxidoreductase (CoA-acetylating) | H(+) + NADH(2-) + acetyl-CoA(4-) <=> CoA + acetaldehyde + NAD(+) | intracellular | 1.2.1.10 | MetaCyc_GH2I_2555_MONOMER | -

Subsystem: Xylene degradation